One subsystem of EMBL GEMs Yokenella regensburgei ATCC 49455, a genome-scale metabolic model of Yokenella regensburgei ATCC 49455: 3 reactions and 4 genes.
The model file names no subsystems; reactions are grouped by the subsystem or pathway that their identifiers have in BiGG, VMH, KEGG or MetaCyc, so a group may be only a fragment of its pathway.

- D-Fructose 1-phosphate ⇌ Dihydroxyacetone phosphate + D-Glyceraldehyde in the cytosol. D Fructose 1 phosphate D glyceraldehyde 3 phosphate lyase (EC 4.1.2.13), encoded by WP_038255907.1.
- H+ [extracellular space] + L-Rhamnose [extracellular space] → H+ [cytosol] + L-Rhamnose [cytosol]. L-rhamnose transport via proton symport, encoded by WP_038253405.1.
- Nicotinamide adenine dinucleotide + D-Sorbitol → D-Fructose + H+ + Nicotinamide adenine dinucleotide - reduced in the cytosol. D sorbitol dehydrogenase  D fructose producing (EC 1.1.1.15), encoded by WP_038258055.1 or WP_038258059.1.

Genes: WP_038255907.1, WP_038253405.1, WP_038258055.1, WP_038258059.1

Subsystem: Fructose and mannose metabolism